One subsystem of bsubtilis (hollowjellyfish0405/GEM-Analysis-gapseq-AlphaGEM-Zebrafish), a genome-scale metabolic model of an organism or community that the file does not name: 21 reactions and 7 genes.

- CoA + 3-Oxoadipyl-CoA -> Acetyl-CoA + Succinyl-CoA in the cytosol. Succinyl-CoA:acetyl-CoA C-acyltransferase (EC 2.3.1.9, 2.3.1.16), encoded by (sp_O32177_O32177 and sp_P45855_P45855) or sp_O07618_O07618.
- Acetyl-CoA + Propionyl-CoA <-> CoA + 2-Methylacetoacetyl-CoA in the cytosol. acetyl-CoA:propanoyl-CoA 2-C-acetyltransferase (EC 2.3.1.9, 2.3.1.16), encoded by (sp_O32177_O32177 and sp_P45855_P45855) or sp_O07618_O07618.
- Acetyl-CoA + Butyryl-CoA <-> CoA + 3-Oxohexanoyl-CoA in the cytosol. butanoyl-CoA:acetyl-CoA C-butanoyltransferase (EC 2.3.1.9, 2.3.1.16), encoded by (sp_O32177_O32177 and sp_P45855_P45855) or sp_O07618_O07618.
- Acetyl-CoA + Octanoyl-CoA <-> CoA + 3-Oxodecanoyl-CoA in the cytosol. Octanoyl-CoA:acetyl-CoA C-acyltransferase (EC 2.3.1.9, 2.3.1.16), encoded by (sp_O32177_O32177 and sp_P45855_P45855) or sp_O07618_O07618.
- Acetyl-CoA + Myristoyl-CoA <-> CoA + 3-Oxopalmitoyl-CoA in the cytosol. myristoyl-CoA:acetylCoA C-myristoyltransferase (EC 2.3.1.9, 2.3.1.16), encoded by (sp_O32177_O32177 and sp_P45855_P45855) or sp_O07618_O07618.
- Acetyl-CoA + Decanoyl-CoA <-> CoA + 3-Oxododecanoyl-CoA in the cytosol. Decanoyl-CoA:acetyl-CoA C-acyltransferase (EC 2.3.1.9, 2.3.1.16), encoded by (sp_O32177_O32177 and sp_P45855_P45855) or sp_O07618_O07618.
- Acetyl-CoA + Hexanoyl-CoA <-> CoA + 3-Oxooctanoyl-CoA in the cytosol. Hexanoyl-CoA:acetyl-CoA C-acyltransferase (EC 2.3.1.9, 2.3.1.16), encoded by (sp_O32177_O32177 and sp_P45855_P45855) or sp_O07618_O07618.
- CoA + Benzoyl acetyl-CoA <-> H+ + Acetyl-CoA + Benzoyl-CoA in the cytosol. rxn03796 (EC 2.3.1.9, 2.3.1.16), encoded by (sp_O32177_O32177 and sp_P45855_P45855) or sp_O07618_O07618.
- Acetyl-CoA + Acyl-CoA <-> CoA + 3-Oxoacyl-CoA in the cytosol. Acyl-CoA:acetyl-CoA C-acyltransferase (EC 2.3.1.9, 2.3.1.16), encoded by (sp_O32177_O32177 and sp_P45855_P45855) or sp_O07618_O07618.
- Acetyl-CoA + Lauroyl-CoA <-> CoA + 3-Oxotetradecanoyl-CoA in the cytosol. Lauroyl-CoA:acetyl-CoA C-acyltransferase (EC 2.3.1.9, 2.3.1.16), encoded by (sp_O32177_O32177 and sp_P45855_P45855) or sp_O07618_O07618.
- Acetyl-CoA + OPC6-CoA <-> CoA + 3-Oxo-OPC8-CoA in the cytosol. rxn07681 (EC 2.3.1.9, 2.3.1.16), encoded by (sp_O32177_O32177 and sp_P45855_P45855) or sp_O07618_O07618.
- Acetyl-CoA + OPC4-CoA <-> CoA + 3-Oxo-OPC6-CoA in the cytosol. rxn07685 (EC 2.3.1.9, 2.3.1.16), encoded by (sp_O32177_O32177 and sp_P45855_P45855) or sp_O07618_O07618.
- Acetyl-CoA + (+)-7-Isojasmonic acid CoA <-> CoA + 3-Oxo-OPC4-CoA in the cytosol. rxn07689 (EC 2.3.1.9, 2.3.1.16), encoded by (sp_O32177_O32177 and sp_P45855_P45855) or sp_O07618_O07618.
- Acetyl-CoA + (4Z,7Z,10Z,13Z,16Z,19Z)-Docosahexaenoyl-CoA <-> CoA + (6Z,9Z,12Z,15Z,18Z,21Z)-3-Oxotetracosahexa-6,9,12,15,18,21-enoyl-CoA in the cytosol. rxn07727 (EC 2.3.1.9, 2.3.1.16), encoded by (sp_O32177_O32177 and sp_P45855_P45855) or sp_O07618_O07618.
- Acetyl-CoA + (4Z,7Z,10Z,13Z,16Z)-Docosapentaenoyl-CoA <-> CoA + (6Z,9Z,12Z,15Z,18Z)-3-Oxotetracosapenta-6,9,12,15,18-enoyl-CoA in the cytosol. rxn07743 (EC 2.3.1.9, 2.3.1.16), encoded by (sp_O32177_O32177 and sp_P45855_P45855) or sp_O07618_O07618.
- CoA + 7-Methyl-3-oxo-6-octenoyl-CoA <-> Acetyl-CoA + 5-Methylhex-4-enoyl-CoA in the cytosol. 7-methyl-3-oxo-6-octenoyl-CoA:acetyl-CoA C-acyltransferase (EC 2.3.1.9, 2.3.1.16), encoded by (sp_O32177_O32177 and sp_P45855_P45855) or sp_O07618_O07618.
- CoA + 5-Methyl-3-oxo-4-hexenoyl-CoA <-> H+ + Acetyl-CoA + Dimethylacryloyl-CoA in the cytosol. 3-methylcrotonyl-CoA:acetyl-CoA C-acyltransferase (EC 2.3.1.9, 2.3.1.16), encoded by (sp_O32177_O32177 and sp_P45855_P45855) or sp_O07618_O07618.
- ATP + CoA + Butyrate -> PPi + H+ + AMP + Butyryl-CoA in the cytosol. Butanoate:CoA ligase (AMP-forming) (EC 6.2.1.3), encoded by sp_O07610_O07610 or sp_O31826_O31826 or sp_P94547_P94547.
- CoA + 3alpha,7alpha-Dihydroxy-5beta-24-oxocholestanoyl-CoA -> Propionyl-CoA + Chenodeoxyglycocholoyl-CoA in the cytosol. acetyl-CoA C-acyltransferase, putative / 3-ketoacyl-CoA thiolase, putative (EC 2.3.1.9, 2.3.1.16), encoded by (sp_O32177_O32177 and sp_P45855_P45855) or sp_O07618_O07618.
- 2 H+ + NADPH + Acetoacetyl-CoA -> NADP + 3-Hydroxybutanoyl-CoA in the cytosol. (S)-3-Hydroxybutanoyl-CoA:NADP+ oxidoreductase (EC 1.1.1.157), encoded by sp_P45856_P45856.
- CoA + 3-Oxostearoyl-CoA -> H+ + Acetyl-CoA + Palmitoyl-CoA in the cytosol. 3-ketoacyl-CoA thiolase (EC 2.3.1.9, 2.3.1.16), encoded by (sp_O32177_O32177 and sp_P45855_P45855) or sp_O07618_O07618.

Subsystem: 4-oxopentanoate degradation